One subsystem of Lactobacillus salivarius strain NCIMB8816 (Tjmoutinho/Lactobacillus), a genome-scale metabolic model of Ligilactobacillus salivarius: 6 reactions and 5 genes.
The model file names no subsystems; reactions are grouped by the subsystem or pathway that their identifiers have in BiGG, VMH, KEGG or MetaCyc, so a group may be only a fragment of its pathway.

1. ATP:thiamine diphosphotransferase, EC 2.7.6.2
   ATP + Thiamin ⇌ AMP + TPP + H+  (cytosol)
   Genes: 1624__SBML_DOT/SBML_DOT__peg_._1369

2. ATP:thiamin-phosphate phosphotransferase, EC 2.7.4.16
   ATP + H+ + Thiamine phosphate ⇌ ADP + TPP  (cytosol)
   Genes: 1624__SBML_DOT/SBML_DOT__peg_._1434

3. Thiamin hydrolase, EC 3.5.99.2
   H2O + Thiamin → H+ + Toxopyrimidine + 4-Methyl-5--2-hydroxyethyl-thiazole  (cytosol)
   Genes: 1624__SBML_DOT/SBML_DOT__peg_._370

4. ATP:4-amino-5-hydroxymethyl-2-methylpyrimidine 5-phosphotransferase, EC 2.7.1.49
   ATP + Toxopyrimidine ⇌ ADP + H+ + 4-Amino-5-phosphomethyl-2-methylpyrimidine  (cytosol)
   Genes: 1624__SBML_DOT/SBML_DOT__peg_._494

5. ATP:4-amino-2-methyl-5-phosphomethylpyrimidine phosphotransferase, EC 2.7.4.7
   ATP + H+ + 4-Amino-5-phosphomethyl-2-methylpyrimidine ⇌ ADP + 4-Amino-2-methyl-5-diphosphomethylpyrimidine  (cytosol)
   Genes: 1624__SBML_DOT/SBML_DOT__peg_._494

6. 1-Deoxy-D-xylulose-5-phosphate pyruvate-lyase (carboxylating), EC 2.2.1.7
   Pyruvate + H+ + Glyceraldehyde3-phosphate → CO2 + 1-deoxy-D-xylulose5-phosphate  (cytosol)
   Genes: 1624__SBML_DOT/SBML_DOT__peg_._1061

Subsystem: Thiamine metabolism